blankName (saracardoso/Metabolic_Models): Beta oxidation of odd-chain fatty acids (mitochondrial)
Organism: Homo sapiens
38 reactions and 12 genes.

reaction | equation | compartment | EC | gene rule | PMID
MAR03170 | FAD + heneicosanoyl-CoA -> (2E)-heneicosenoyl-CoA + FADH2 | mitochondria | 1.3.8.7, 1.3.8.8, 1.3.8.9, 1.3.99.- | ACADVL or ACADL or ACADM or ACAD9 | -
MAR03171 | (2E)-heneicosenoyl-CoA + H2O -> 3-hydroxyheneicosanoyl-CoA | mitochondria | 4.2.1.17 | HADHA and EHHADH and ECHS1 | -
MAR03172 | 3-hydroxyheneicosanoyl-CoA + NAD+ -> 3-oxoheneicosanoyl-CoA + H+ + NADH | mitochondria | 1.1.1.35, 1.1.1.211 | HSD17B10 and HADHA and HADH | -
MAR03173 | 3-oxoheneicosanoyl-CoA + CoA -> acetyl-CoA + nonadecanoyl-CoA | mitochondria | 2.3.1.16, 1.1.1.211 | HADHA and HADHB and ACAA2 | -
MAR03174 | FAD + nonadecanoyl-CoA -> (2E)-nonadecenoyl-CoA + FADH2 | mitochondria | 1.3.8.7, 1.3.8.8, 1.3.8.9, 1.3.99.- | ACADVL or ACADL or ACADM or ACAD9 | -
MAR03175 | (2E)-nonadecenoyl-CoA + H2O -> 3-hydroxynonadecanoyl-CoA | mitochondria | 4.2.1.17 | HADHA and EHHADH and ECHS1 | -
MAR03176 | 3-hydroxynonadecanoyl-CoA + NAD+ -> 3-oxononadecanoyl-CoA + H+ + NADH | mitochondria | 1.1.1.35, 1.1.1.211 | HSD17B10 and HADHA and HADH | -
MAR03177 | 3-oxononadecanoyl-CoA + CoA -> acetyl-CoA + heptadecanoyl-CoA | mitochondria | 2.3.1.16, 1.1.1.211 | HADHA and HADHB and ACAA2 | -
MAR03178 | FAD + heptadecanoyl-CoA -> (2E)-heptadecenoyl-CoA + FADH2 | mitochondria | 1.3.8.7, 1.3.8.8, 1.3.8.9, 1.3.99.- | ACADVL or ACADL or ACADM or ACAD9 | -
MAR03179 | (2E)-heptadecenoyl-CoA + H2O -> 3-hydroxyheptadecanoyl-CoA | mitochondria | 4.2.1.17 | HADHA and EHHADH and ECHS1 | -
MAR03180 | 3-hydroxyheptadecanoyl-CoA + NAD+ -> 3-oxoheptadecanoyl-CoA + H+ + NADH | mitochondria | 1.1.1.35, 1.1.1.211 | HSD17B10 and HADHA and HADH | -
MAR03181 | 3-oxoheptadecanoyl-CoA + CoA -> acetyl-CoA + pentadecanoyl-CoA | mitochondria | 2.3.1.16, 1.1.1.211 | HADHA and HADHB and ACAA2 | -
MAR03182 | FAD + pentadecanoyl-CoA -> (2E)-pentadecenoyl-CoA + FADH2 | mitochondria | 1.3.8.7, 1.3.8.8, 1.3.8.9, 1.3.99.- | ACADVL or ACADL or ACADM or ACAD9 | -
MAR03183 | (2E)-pentadecenoyl-CoA + H2O -> 3-hydroxypentadecanoyl-CoA | mitochondria | 4.2.1.17 | HADHA and EHHADH and ECHS1 | -
MAR03184 | 3-hydroxypentadecanoyl-CoA + NAD+ -> 3-oxopentadecanoyl-CoA + H+ + NADH | mitochondria | 1.1.1.35, 1.1.1.211 | HSD17B10 and HADHA and HADH | -
MAR03185 | 3-oxopentadecanoyl-CoA + CoA -> acetyl-CoA + tridecanoyl-CoA | mitochondria | 2.3.1.16, 1.1.1.211 | HADHA and HADHB and ACAA2 | -
MAR03186 | FAD + tridecanoyl-CoA -> (2E)-tridecenoyl-CoA + FADH2 | mitochondria | 1.3.8.7, 1.3.8.8, 1.3.8.9, 1.3.99.- | ACADVL or ACADL or ACADM or ACAD9 | -
MAR03187 | (2E)-tridecenoyl-CoA + H2O -> 3-hydroxytridecanoyl-CoA | mitochondria | 4.2.1.17 | HADHA and EHHADH and ECHS1 | -
MAR03188 | 3-hydroxytridecanoyl-CoA + NAD+ -> 3-oxotridecanoyl-CoA + H+ + NADH | mitochondria | 1.1.1.35, 1.1.1.211 | HSD17B10 and HADHA and HADH | -
MAR03189 | 3-oxotridecanoyl-CoA + CoA -> acetyl-CoA + undecanoyl-CoA | mitochondria | 2.3.1.16, 1.1.1.211 | HADHA and HADHB and ACAA2 | -
MAR03190 | FAD + undecanoyl-CoA -> (2E)-undecenoyl-CoA + FADH2 | mitochondria | 1.3.8.7, 1.3.99.- | ACADM or ACAD9 | -
MAR03191 | (2E)-undecenoyl-CoA + H2O -> 3-hydroxyundecanoyl-CoA | mitochondria | 4.2.1.17 | HADHA and EHHADH and ECHS1 | -
MAR03192 | 3-hydroxyundecanoyl-CoA + NAD+ -> 3-oxoundecanoyl-CoA + H+ + NADH | mitochondria | 1.1.1.35, 1.1.1.211 | HSD17B10 and HADHA and HADH | -
MAR03193 | 3-oxoundecanoyl-CoA + CoA -> acetyl-CoA + nonanoyl-CoA | mitochondria | 2.3.1.16, 1.1.1.211 | HADHA and HADHB and ACAA2 | -
MAR03194 | FAD + nonanoyl-CoA -> (2E)-nonenoyl-CoA + FADH2 | mitochondria | 1.3.8.7, 1.3.99.- | ACADM or ACAD9 | -
MAR03195 | (2E)-nonenoyl-CoA + H2O -> 3-hydroxynonanoyl-CoA | mitochondria | 4.2.1.17 | HADHA and EHHADH and ECHS1 | -
MAR03196 | 3-hydroxynonanoyl-CoA + NAD+ -> 3-oxononanoyl-CoA + H+ + NADH | mitochondria | 1.1.1.35, 1.1.1.211 | HSD17B10 and HADHA and HADH | -
MAR03197 | 3-oxononanoyl-CoA + CoA -> acetyl-CoA + heptanoyl-CoA | mitochondria | 2.3.1.16, 1.1.1.211 | HADHA and HADHB and ACAA2 | -
MAR03198 | FAD + heptanoyl-CoA -> (2E)-heptenoyl-CoA + FADH2 | mitochondria | 1.3.8.7, 1.3.99.- | ACADM or ACAD9 | -
MAR03199 | (2E)-heptenoyl-CoA + H2O -> 3-hydroxyheptanoyl-CoA | mitochondria | 4.2.1.17 | HADHA and EHHADH and ECHS1 | -
MAR03200 | 3-hydroxyheptanoyl-CoA + NAD+ -> 3-oxoheptanoyl-CoA + H+ + NADH | mitochondria | 1.1.1.35, 1.1.1.211 | HSD17B10 and HADHA and HADH | -
MAR03201 | 3-oxoheptanoyl-CoA + CoA -> acetyl-CoA + pentanoyl-CoA | mitochondria | 2.3.1.16, 1.1.1.211 | HADHA and HADHB and ACAA2 | -
MAR03202 | FAD + pentanoyl-CoA -> (2E)-pentenoyl-CoA + FADH2 | mitochondria | 1.3.8.5 | ACADSB | -
MAR03203 | (2E)-pentenoyl-CoA + H2O -> 3-hydroxypentanoyl-CoA | mitochondria | 4.2.1.17 | HADHA and EHHADH and ECHS1 | -
MAR03204 | 3-hydroxypentanoyl-CoA + NAD+ -> 3-oxopentanoyl-CoA + H+ + NADH | mitochondria | 1.1.1.35, 1.1.1.211 | HSD17B10 and HADHA and HADH | -
MAR03205 | 3-oxopentanoyl-CoA + CoA -> acetyl-CoA + propanoyl-CoA | mitochondria | 2.3.1.16, 1.1.1.211 | HADHA and HADHB and ACAA2 | -
MAR03396 | (10Z)-heptadecenoyl-CoA + 7 CoA + 6 FAD + 7 H2O + 7 NAD+ -> 7 acetyl-CoA + 6 FADH2 + 7 H+ + 7 NADH + propanoyl-CoA | mitochondria | - | - | - Closed in the default model.
MAR03397 | 9-heptadecenoyl-CoA + 7 CoA + 6 FAD + 7 H2O + 7 NAD+ -> 7 acetyl-CoA + 6 FADH2 + 7 H+ + 7 NADH + propanoyl-CoA | mitochondria | - | - | - Closed in the default model.

Genes: ACADVL, ACADL, ACADM, ACAD9, HADHA, EHHADH, ECHS1, HSD17B10, HADH, HADHB, ACAA2, ACADSB